# De Novo Triacylglycerol Biosynthesis TG(18:1(9Z)/18:3(9Z,12Z,15Z)/18:3(9Z,12Z,15Z)) (SMP0075190, PW076206)

Organism: Bos taurus
Category: Metabolite Pathway / Metabolic
Propagated by homology from SMP0022475

## Description
A triglyceride (TG, triacylglycerol, TAG, or triacylglyceride) is an ester derived from glycerol and three fatty acids. Triglycerides are the main constituents of body fat in humans and other animals, as well as vegetable fat. They are also present in the blood to enable the bidirectional transference of adipose fat and blood glucose from the liver, and are a major component of human skin oils (Wikipedia). De novo biosynthesis of triglycerides is also known as the phosphatidic acid pathway, and it is mainly associated with the liver and adipose tissue. All membrane-localized enzymes are coloured dark green in the image. First, dihydroxyacetone phosphate (or glycerone phosphate) from glycolysis is used by the cytosolic enzyme glycerol-3-phosphate dehydrogenase [NAD(+)] to synthesize sn-glycerol 3-phosphate. Second, the mitochondrial outer membrane enzyme glycerol-3-phosphate acyltransferase esterifies an acyl-group to the sn-1 position of sn-glycerol 3-phosphate to form 1-acyl-sn-glycerol 3-phosphate (lysophosphatidic acid or LPA). The next three steps are localized to the endoplasmic reticulum membrane. The enzyme 1-acyl-sn-glycerol-3-phosphate acyltransferase converts LPA into phosphatidic acid (1,2-diacyl-sn-glycerol 3-phosphate) by esterifying an acyl-group to the sn-2 position of the glycerol backbone. Next, magnesium-dependent phosphatidate phosphatase catalyzes the conversion of phosphatidic acid into diacylglycerol. Last, the enzyme diacylglycerol O-acyltransferase synthesizes triacylglycerol from diacylglycerol and a fatty acyl-CoA.

## Steps
1. NADH + Dihydroxyacetone phosphate + Hydrogen Ion => NAD + Glycerol 3-phosphate; catalysed by Glycerol-3-phosphate dehydrogenase [NAD(+)], cytoplasmic (GPD1)
2. Oleoyl-CoA + Glycerol 3-phosphate => Coenzyme A + LPA(18:1(9Z)/0:0); catalysed by Dihydroxyacetone phosphate acyltransferase (GNPAT)
3. Transport: LPA(18:1(9Z)/0:0) [Mitochondrial Outer Membrane] => LPA(18:1(9Z)/0:0) [Endoplasmic Reticulum Membrane]
4. LPA(18:1(9Z)/0:0) + alpha-Linolenoyl-CoA => Coenzyme A + PA(18:1(9Z)/18:3(9Z,12Z,15Z)); catalysed by 1-acyl-sn-glycerol-3-phosphate acyltransferase alpha (AGPAT1)
5. Water + PA(18:1(9Z)/18:3(9Z,12Z,15Z)) => DG(18:1(9Z)/18:3(9Z,12Z,15Z)/0:0) + Phosphate; catalysed by Lipin 1 (LPIN1)
6. alpha-Linolenoyl-CoA + DG(18:1(9Z)/18:3(9Z,12Z,15Z)/0:0) => Coenzyme A + TG(18:1(9Z)/18:3(9Z,12Z,15Z)/18:3(9Z,12Z,15Z)); catalysed by Diacylglycerol O-acyltransferase 1 (DGAT1)

## Linked pathways
Glycolysis via Dihydroxyacetone phosphate

## Proteins
Glycerol-3-phosphate dehydrogenase [NAD(+)], cytoplasmic (GPD1, Q5EA88); Dihydroxyacetone phosphate acyltransferase (GNPAT, A4IF87); Lipin 1 (LPIN1, E1BPE8); Diacylglycerol O-acyltransferase 1 (DGAT1, Q8MK44); 1-acyl-sn-glycerol-3-phosphate acyltransferase alpha (AGPAT1, Q95JH2)

## Metabolites
Coenzyme A; DG(18:1(9Z)/18:3(9Z,12Z,15Z)/0:0); Dihydroxyacetone phosphate; Glycerol 3-phosphate; Hydrogen Ion; LPA(18:1(9Z)/0:0); NAD; NADH; Oleoyl-CoA; PA(18:1(9Z)/18:3(9Z,12Z,15Z)); Phosphate; TG(18:1(9Z)/18:3(9Z,12Z,15Z)/18:3(9Z,12Z,15Z)); Water; alpha-Linolenoyl-CoA

## References
PMID 8944226, PMID 16305752, PMID 11860120, PMID 19393038, PMID 11827942, PMID 12077321